One subsystem of Alcanivorax-pacificus (paromita98/RECONSTRUCTION-OF-GENOME-SCALE-METABOLIC-MODEL), a genome-scale metabolic model of Isoalcanivorax pacificus: 6 reactions and 6 genes.

1. (R)-3-Hydroxytetradecanoly-[acyl-carrier-protein]:UDP-N-acetyl-glucosamine 3-O-(3-hydroxytetradecanoyl)transferase, EC 2.3.1.129
   UDP-N-acetylglucosamine + HMA → UDP-3-O-(beta-hydroxymyristoyl)-N-acetylglucosamine + ACP  (cytosol)
   Genes: NZ_CP004387_1_2735761_2734994

2. UDP-3-O-[(3R)-3-hydroxymyristoyl]-N-acetylglucosamine amidohydrolase, EC 3.5.1.108
   H2O + UDP-3-O-(beta-hydroxymyristoyl)-N-acetylglucosamine ⇌ Acetate + UDP-3-O-(beta-hydroxymyristoyl)-D-glucosamine  (cytosol)
   Genes: NZ_CP004387_1_1030826_1031731

3. (3R)-3-hydroxymyristoyl-[acyl-carrier protein]:UDP-3-O-[(3R)-3-hydroxymyristoyl]-alpha-D-glucosamine N-acetyltransferase, EC 2.3.1.191
   UDP-3-O-(beta-hydroxymyristoyl)-D-glucosamine + HMA → H+ + UDP-2,3-bis(3-hydroxytetradecanoyl)glucosamine + ACP  (cytosol)
   Genes: NZ_CP004387_1_2737496_2736492

4. UDP-2,3-bis[(3R)-3-hydroxymyristoyl]-alpha-D-glucosamine 2,3-bis[(3R)-3-hydroxymyristoyl]-beta-D-glucosaminyl 1-phosphate phosphohydrolase, EC 3.6.1.54
   H2O + UDP-2,3-bis(3-hydroxytetradecanoyl)glucosamine → 2 H+ + UMP + Lipid X  (cytosol)
   Genes: NZ_CP004387_1_2202507_2203241

5. UDP-2,3-bis(3-hydroxytetradecanoyl)glucosamine:2,3-bis-(3-hydroxytetradecanoyl)-alpha-D-glucosaminyl-1-phosphate 2,3-bis(3-hydroxytetradecanoyl)-glucosaminyltransferase, EC 2.4.1.182
   UDP-2,3-bis(3-hydroxytetradecanoyl)glucosamine + Lipid X ⇌ UDP + Lipid A disaccharide  (cytosol)
   Genes: NZ_CP004387_1_2734985_2733843

6. ATP:2,3,2',3'-tetrakis(3-hydroxytetradecanoyl)-D-glucosaminyl-beta-D-1,6-glucosaminyl-alpha-phosphate 4-O'-phosphotransferase, EC 2.7.1.130
   ATP + Lipid A disaccharide → H+ + ADP + Lipid IV(A)  (cytosol)
   Genes: NZ_CP004387_1_2216830_2216066

Genes: NZ_CP004387_1_2202507_2203241, NZ_CP004387_1_1030826_1031731, NZ_CP004387_1_2734985_2733843, NZ_CP004387_1_2216830_2216066, NZ_CP004387_1_2737496_2736492, NZ_CP004387_1_2735761_2734994

Subsystem: lipid IVA biosynthesis (P. gingivalis)